# Glycine, serine and threonine metabolism - Leuconostoc mesenteroides subsp. mesenteroides J18
KEGG pathway lmm00260
Organism: Leuconostoc mesenteroides subsp. mesenteroides J18 (Prokaryotes > Bacteria > Bacilli > Leuconostoc)
The steps and any description are KEGG's general ones. This genome's genes are matched to them by orthology.
Class: Metabolism > Amino acid metabolism

[Threonine biosynthesis, aspartate => homoserine => threonine (module M00018, complete in this genome)]
1) L-Aspartate => 4-Phospho-L-aspartate. ATP + L-Aspartate <=> ADP + 4-Phospho-L-aspartate (R00480, EC 2.7.2.4). Catalysed by aspartate kinase: MI1_03605.
2) 4-Phospho-L-aspartate => L-Aspartate 4-semialdehyde. L-Aspartate 4-semialdehyde + Orthophosphate + NADP+ <=> 4-Phospho-L-aspartate + NADPH + H+ (R02291, EC 1.2.1.11). Catalysed by aspartate-semialdehyde dehydrogenase: MI1_08465.
3) L-Aspartate 4-semialdehyde <=> L-Homoserine. L-Homoserine + NAD+ <=> L-Aspartate 4-semialdehyde + NADH + H+ (R01773, EC 1.1.1.3). Catalysed by homoserine dehydrogenase: MI1_03615. Alternatively: L-Homoserine + NADP+ <=> L-Aspartate 4-semialdehyde + NADPH + H+ (R01775, EC 1.1.1.3). Catalysed by homoserine dehydrogenase: MI1_03615.
4) L-Homoserine => O-Phospho-L-homoserine. ATP + L-Homoserine <=> ADP + O-Phospho-L-homoserine (R01771, EC 2.7.1.39). Catalysed by homoserine kinase: MI1_03610.
5) O-Phospho-L-homoserine => L-Threonine. O-Phospho-L-homoserine + H2O <=> L-Threonine + Orthophosphate (R01466, EC 4.2.3.1). Catalysed by threonine synthase: MI1_03620.

[Serine biosynthesis, glycerate-3P => serine (module M00020, partly present)]
1) 3-Phospho-D-glycerate <=> 3-Phosphonooxypyruvate. 3-Phospho-D-glycerate + NAD+ <=> 3-Phosphonooxypyruvate + NADH + H+ (R01513, EC 1.1.1.95). Catalysed by D-3-phosphoglycerate dehydrogenase / 2-oxoglutarate reductase: MI1_01945, MI1_02230, MI1_06485.
2) 3-Phosphonooxypyruvate <=> O-Phospho-L-serine. O-Phospho-L-serine + 2-Oxoglutarate <=> 3-Phosphonooxypyruvate + L-Glutamate (R04173, EC 2.6.1.52). Catalysed by phosphoserine aminotransferase: MI1_06490.
3) O-Phospho-L-serine => L-Serine. Reaction R00582. No gene is listed for this step.

[Further reactions]
  Glycine <=> L-Serine. 5,10-Methylenetetrahydrofolate + Glycine + H2O <=> Tetrahydrofolate + L-Serine (R00945, EC 2.1.2.1). Catalysed by glycine hydroxymethyltransferase: glyA (MI1_03625).
  L-Serine => Pyruvate. L-Serine <=> Pyruvate + Ammonia (R00220, EC 4.3.1.19). Catalysed by threonine dehydratase: MI1_08545.
  Dihydrolipoylprotein => Lipoylprotein. Dihydrolipoylprotein + NAD+ <=> Lipoylprotein + NADH + H+ (R03815, EC 1.8.1.4). Catalysed by dihydrolipoyl dehydrogenase: MI1_03390.
  L-Threonine => 2-Oxobutanoate. L-Threonine <=> 2-Oxobutanoate + Ammonia (R00996, EC 4.3.1.19). Catalysed by threonine dehydratase: MI1_08545.
  L-Serine => L-Tryptophan. L-Serine + Indoleglycerol phosphate <=> L-Tryptophan + D-Glyceraldehyde 3-phosphate + H2O (R02722, EC 4.2.1.20). Catalysed by tryptophan synthase alpha chain: MI1_05180; tryptophan synthase beta chain: MI1_05200.
  D-Glycerate <=> Hydroxypyruvate. D-Glycerate + NAD+ <=> Hydroxypyruvate + NADH + H+ (R01388, EC 1.1.1.29). Catalysed by glycerate dehydrogenase: MI1_04580.
  2-Phospho-D-glycerate <=> 3-Phospho-D-glycerate (R01518, EC 5.4.2.11). Catalysed by 2,3-bisphosphoglycerate-dependent phosphoglycerate mutase: MI1_03600, MI1_07175, gpmA (MI1_08130).

[Modules complete in this genome]
  Threonine biosynthesis, aspartate => homoserine => threonine (M00018)
